Megasphaera_sp__UPII_135-E_SEED_model (LuisSoares/MMinte): Glycolysis / Gluconeogenesis
Organism: Megasphaera sp. UPII 135-E
13 reactions and 26 genes.
The model file names no subsystems; reactions are grouped by the subsystem or pathway that their identifiers have in BiGG, VMH, KEGG or MetaCyc, so a group may be only a fragment of its pathway.

reaction | equation | compartment | EC | gene rule | PMID
ITP oxaloacetate carboxy lyase adding ITP phosphoenolpyruvate forming | Oxaloacetate + ITP <=> CO2 + Phosphoenolpyruvate + IDP | cytosol_0 | 4.1.1.32 | fig|1000569.4.peg.877 or fig|1000569.4.peg.876 | -
ATP pyruvate 2 O phosphotransferase | ATP + Pyruvate <=> ADP + Phosphoenolpyruvate + H+ | cytosol_0 | 2.7.1.40 | fig|1000569.4.peg.1378 or RefSeq.1000569.4.NZ_AFUG01000043.CDS.84382.86127.rev | -
2 phospho D glycerate hydro lyase phosphoenolpyruvate forming | 2-Phospho-D-glycerate <=> H2O + Phosphoenolpyruvate | cytosol_0 | 4.2.1.11 | fig|1000569.4.peg.135 | -
D-Glyceraldehyde-3-phosphate:NAD+ oxidoreductase(phosphorylating) | NAD + Phosphate + Glyceraldehyde3-phosphate <=> NADH + H+ + 1,3-Bisphospho-D-glycerate | cytosol_0 | 1.2.1.12, 1.2.1.59 | fig|1000569.4.peg.37 or fig|1000569.4.peg.310 or fig|1000569.4.peg.40 or fig|1000569.4.peg.1209 | -
ATP:3-phospho-D-glycerate 1-phosphotransferase | ATP + 3-Phosphoglycerate <=> ADP + 1,3-Bisphospho-D-glycerate | cytosol_0 | 2.7.2.3 | RefSeq.1000569.4.NZ_AFUG01000004.CDS.3245.4423.rev or fig|1000569.4.peg.36 | -
3 phospho D glycerate 1 2 phosphomutase | H+ + 1,3-Bisphospho-D-glycerate <=> DPG | cytosol_0 | 5.4.2.1, 5.4.2.4 | fig|1000569.4.peg.449 | -
GTP oxaloacetate carboxy lyase adding GTPphosphoenolpyruvate forming | Oxaloacetate + GTP => CO2 + GDP + Phosphoenolpyruvate | cytosol_0 | 4.1.1.32 | fig|1000569.4.peg.877 or fig|1000569.4.peg.876 | -
(S)-Lactate:NAD+ oxidoreductase | NAD + L-Lactate <=> NADH + Pyruvate + H+ | cytosol_0 | 1.1.1.27 | (fig|1000569.4.peg.1298 or fig|1000569.4.peg.1166 or fig|1000569.4.peg.757) or (fig|1000569.4.peg.1298 or fig|1000569.4.peg.1166 or fig|1000569.4.peg.757) | -
pyruvate thiamin diphosphate acetaldehydetransferase decarboxylating | Pyruvate + TPP + H+ => CO2 + 2-Hydroxyethyl-ThPP | cytosol_0 | 1.2.4.1, 2.2.1.6, 4.1.1.1 | (fig|1000569.4.peg.1157 and fig|1000569.4.peg.1158) or RefSeq.1000569.4.NZ_AFUG01000005.CDS.58.1719.rev | -
D glyceraldehyde 3 phosphate aldose ketose isomerase | Glyceraldehyde3-phosphate <=> Glycerone-phosphate | cytosol_0 | 5.3.1.1 | fig|1000569.4.peg.35 | -
2-Phospho-D-glycerate 2,3-phosphomutase | 2-Phospho-D-glycerate <=> 3-Phosphoglycerate | cytosol_0 | 5.4.2.1, 5.4.2.11, 5.4.2.12 | fig|1000569.4.peg.832 or (RefSeq.1000569.4.NZ_AFUG01000040.CDS.11127.12665.rev or fig|1000569.4.peg.1208) | -
Ethanol:NAD+ oxidoreductase | NAD + Ethanol <=> NADH + H+ + Acetaldehyde | cytosol_0 | 1.1.1.1, 1.1.1.71 | (fig|1000569.4.peg.366 or fig|1000569.4.peg.1437 or fig|1000569.4.peg.365) or (fig|1000569.4.peg.366 or fig|1000569.4.peg.1437 or fig|1000569.4.peg.365) | -
Acetaldehyde:NAD+ oxidoreductase | H2O + NAD + Acetaldehyde => NADH + Acetate + 2 H+ | cytosol_0 | 1.2.1.3, 1.2.1.5 | fig|1000569.4.peg.30 | -

Genes: fig|1000569.4.peg.877, fig|1000569.4.peg.876, fig|1000569.4.peg.1378, RefSeq.1000569.4.NZ_AFUG01000043.CDS.84382.86127.rev, fig|1000569.4.peg.37, fig|1000569.4.peg.310, fig|1000569.4.peg.40, fig|1000569.4.peg.1209, fig|1000569.4.peg.30, fig|1000569.4.peg.1298, fig|1000569.4.peg.1166, fig|1000569.4.peg.757, fig|1000569.4.peg.35, RefSeq.1000569.4.NZ_AFUG01000004.CDS.3245.4423.rev, fig|1000569.4.peg.36, fig|1000569.4.peg.832, RefSeq.1000569.4.NZ_AFUG01000040.CDS.11127.12665.rev, fig|1000569.4.peg.1208, fig|1000569.4.peg.366, fig|1000569.4.peg.1437, fig|1000569.4.peg.365, fig|1000569.4.peg.1157, fig|1000569.4.peg.1158, RefSeq.1000569.4.NZ_AFUG01000005.CDS.58.1719.rev, fig|1000569.4.peg.135, fig|1000569.4.peg.449